One subsystem of KBase model GCF_000734895.2, a genome-scale metabolic model of Calothrix sp. 336/3: 19 reactions and 21 genes.
The model file names no subsystems; reactions are grouped by the subsystem or pathway that their identifiers have in BiGG, VMH, KEGG or MetaCyc, so a group may be only a fragment of its pathway.

1. L-arogenate:NADP+ oxidoreductase, EC 1.3.1.78, 1.3.1.79
   NADP + Pretyrosine → NADPH + CO2 + L-Tyrosine  (cytosol)
   Genes: IJ00_RS23320

2. ATP:shikimate 3-phosphotransferase, EC 2.7.1.71
   ATP + Shikimate ⇌ ADP + H+ + 3-phosphoshikimate  (cytosol)
   Genes: IJ00_RS20265

3. Phosphoenolpyruvate:3-phosphoshikimate 5-O-(1-carboxyvinyl)-transferase, EC 2.5.1.19
   Phosphoenolpyruvate + 3-phosphoshikimate ⇌ Phosphate + 5-O--1-Carboxyvinyl-3-phosphoshikimate  (cytosol)
   Genes: IJ00_RS06615

4. 5-O-(1-Carboxyvinyl)-3-phosphoshikimate phosphate-lyase (chorismate-forming), EC 4.2.3.5
   5-O--1-Carboxyvinyl-3-phosphoshikimate → Phosphate + Chorismate  (cytosol)
   Genes: IJ00_RS06960

5. Chorismate pyruvate-lyase (amino-accepting), EC 4.1.3.27
   L-Glutamine + Chorismate → Pyruvate + L-Glutamate + H+ + Anthranilate  (cytosol)
   Genes: IJ00_RS18885 and IJ00_RS10320 and IJ00_RS05040

6. N-(5-Phospho-D-ribosyl)anthranilate:pyrophosphate phosphoribosyl-transferase, EC 2.4.2.18
   Anthranilate + PRPP → PPi + H+ + N-5-phosphoribosyl-anthranilate  (cytosol)
   Genes: IJ00_RS18280 and IJ00_RS24375

7. N-(5-Phospho-beta-D-ribosyl)anthranilate ketol-isomerase, EC 5.3.1.24
   N-5-phosphoribosyl-anthranilate ⇌ 1-(2-carboxyphenylamino)-1-deoxyribulose 5-phosphate  (cytosol)
   Genes: IJ00_RS07410

8. 1-(2-Carboxyphenylamino)-1-deoxy-D-ribulose-5-phosphate carboxy-lyase(cyclizing), EC 4.1.1.48
   H+ + 1-(2-carboxyphenylamino)-1-deoxyribulose 5-phosphate → H2O + CO2 + Indoleglycerol phosphate  (cytosol)
   Genes: IJ00_RS25505

9. (1S,2R)-1-C-(indol-3-yl)glycerol 3-phosphate D-glyceraldehyde-3-phosphate-lyase, EC 4.1.2.8, 4.2.1.20
   Indoleglycerol phosphate ⇌ Glyceraldehyde3-phosphate + indol  (cytosol)
   Genes: IJ00_RS25135 and IJ00_RS04410

10. L-serine hydro-lyase (adding indole; L-tryptophan-forming), EC 4.2.1.122, 4.2.1.20
   L-Serine + indol → H2O + L-Tryptophan  (cytosol)
   Genes: IJ00_RS25135 and IJ00_RS04410

11. Chorismate pyruvatemutase, EC 5.4.99.5
   Chorismate → Prephenate  (cytosol)
   Genes: IJ00_RS14250 or IJ00_RS03570

12. prephenate hydro-lyase (decarboxylating; phenylpyruvate-forming), EC 4.2.1.51, 4.2.1.91
   H+ + Prephenate → H2O + CO2 + Phenylpyruvate  (cytosol)
   Genes: IJ00_RS19225

13. Prephenate:NADP+ oxidoreductase(decarboxylating), EC 1.3.1.13
   NADP + Prephenate → NADPH + CO2 + p-hydroxyphenylpyruvate  (cytosol)

14. chorismate pyruvate-lyase (amino-accepting; anthranilate-forming), EC 4.1.3.27
   NH3 + Chorismate → H2O + Pyruvate + H+ + Anthranilate  (cytosol)
   Genes: IJ00_RS05040 and IJ00_RS18885 and IJ00_RS10320

15. Shikimate:NADP+ 3-oxidoreductase, EC 1.1.1.25, 1.1.1.282
   NADP + Shikimate ⇌ NADPH + H+ + 3-Dehydroshikimate  (cytosol)
   Genes: IJ00_RS15625

16. Phosphoenolpyruvate:D-erythrose-4-phosphate C-(1-carboxyvinyl)transferase (phosphate hydrolysing, 2-carboxy-2-oxoethyl-forming), EC 2.5.1.54, 4.1.2.15
   H2O + Phosphoenolpyruvate + D-Erythrose4-phosphate → Phosphate + DAHP  (cytosol)
   Genes: IJ00_RS00365 and IJ00_RS00615

17. 2-Dehydro-3-deoxy-D-arabino-heptonate 7-phosphate phosphate-lyase (cyclyzing), EC 4.2.3.4
   DAHP → Phosphate + 5-Dehydroquinate  (cytosol)
   Genes: IJ00_RS01620

18. 3-Dehydroquinate hydro-lyase, EC 4.2.1.10
   5-Dehydroquinate → H2O + 3-Dehydroshikimate  (cytosol)
   Genes: IJ00_RS11835

19. L-arogenate:NAD+ oxidoreductase, EC 1.3.1.43, 1.3.1.79
   NAD + Pretyrosine → NADH + CO2 + L-Tyrosine  (cytosol)
   Genes: IJ00_RS23320

Genes: IJ00_RS25135, IJ00_RS04410, IJ00_RS23320, IJ00_RS20265, IJ00_RS01620, IJ00_RS18885, IJ00_RS10320, IJ00_RS05040, IJ00_RS14250, IJ00_RS03570, IJ00_RS15625, IJ00_RS19225, IJ00_RS06960, IJ00_RS07410, IJ00_RS18280, IJ00_RS24375, IJ00_RS06615, IJ00_RS11835, IJ00_RS00365, IJ00_RS00615, IJ00_RS25505

Subsystem: Phenylalanine, tyrosine and tryptophan biosynthesis